Organism: Bos taurus
Category: Metabolic

## Description
A triglyceride (TG, triacylglycerol, TAG, or triacylglyceride) is an ester derived from glycerol and three fatty acids. Triglycerides are the main constituents of body fat in humans and other animals, as well as vegetable fat. They are also present in the blood to enable the bidirectional transference of adipose fat and blood glucose from the liver, and are a major component of human skin oils (Wikipedia). De novo biosynthesis of triglycerides is also known as the phosphatidic acid pathway, and it is mainly associated with the liver and adipose tissue. All membrane-localized enzymes are coloured dark green in the image. First, dihydroxyacetone phosphate (or glycerone phosphate) from glycolysis is used by the cytosolic enzyme glycerol-3-phosphate dehydrogenase [NAD(+)] to synthesize sn-glycerol 3-phosphate. Second, the mitochondrial outer membrane enzyme glycerol-3-phosphate acyltransferase esterifies an acyl-group to the sn-1 position of sn-glycerol 3-phosphate to form 1-acyl-sn-glycerol 3-phosphate (lysophosphatidic acid or LPA). The next three steps are localized to the endoplasmic reticulum membrane. The enzyme 1-acyl-sn-glycerol-3-phosphate acyltransferase converts LPA into phosphatidic acid (1,2-diacyl-sn-glycerol 3-phosphate) by esterifying an acyl-group to the sn-2 position of the glycerol backbone. Next, magnesium-dependent phosphatidate phosphatase catalyzes the conversion of phosphatidic acid into diacylglycerol. Last, the enzyme diacylglycerol O-acyltransferase synthesizes triacylglycerol from diacylglycerol and a fatty acyl-CoA.

## Proteins
Glycerol-3-phosphate dehydrogenase [NAD(+)], cytoplasmic (GPD1, Q5EA88); Dihydroxyacetone phosphate acyltransferase (GNPAT, A4IF87); Lipin 1 (LPIN1, E1BPE8); Diacylglycerol O-acyltransferase 1 (DGAT1, Q8MK44); 1-acyl-sn-glycerol-3-phosphate acyltransferase alpha (AGPAT1, Q95JH2)

## Metabolites
Coenzyme A; DG(i-21:0/i-21:0/0:0); Dihydroxyacetone phosphate; Glycerol 3-phosphate; Hydrogen Ion; Isoheneicosanoyl-CoA; Isoheptadecanoyl-CoA; LPA(i-21:0/0:0); NAD; NADH; PA(i-21:0/i-21:0); Phosphate; TG(i-21:0/i-21:0/i-17:0); Water

## Steps
1. NADH + Dihydroxyacetone phosphate + Hydrogen Ion => NAD + Glycerol 3-phosphate; catalyst: Glycerol-3-phosphate dehydrogenase [NAD(+)], cytoplasmic (GPD1)
2. Isoheneicosanoyl-CoA + Glycerol 3-phosphate => Coenzyme A + LPA(i-21:0/0:0); catalyst: Dihydroxyacetone phosphate acyltransferase (GNPAT)
3. Transport: LPA(i-21:0/0:0) [Mitochondrial Outer Membrane] => LPA(i-21:0/0:0) [Endoplasmic Reticulum Membrane]
4. Isoheneicosanoyl-CoA + LPA(i-21:0/0:0) => Coenzyme A + PA(i-21:0/i-21:0); catalyst: 1-acyl-sn-glycerol-3-phosphate acyltransferase alpha (AGPAT1)
5. Water + PA(i-21:0/i-21:0) => DG(i-21:0/i-21:0/0:0) + Phosphate; catalyst: Lipin 1 (LPIN1)
6. DG(i-21:0/i-21:0/0:0) + Isoheptadecanoyl-CoA => Coenzyme A + TG(i-21:0/i-21:0/i-17:0); catalyst: Diacylglycerol O-acyltransferase 1 (DGAT1)

## Linked pathways
Glycolysis via Dihydroxyacetone phosphate

Pathway: De Novo Triacylglycerol Biosynthesis TG(i-21:0/i-21:0/i-17:0) (SMP0111478, PW112521)